Cardiolipin Biosynthesis CL(8:0/i-12:0/i-12:0/i-14:0) (SMP0429490)

Organism: Mus musculus
Category: Metabolite Pathway / Metabolic

Description:
Cardiolipin (CL) is an important component of the inner mitochondrial membrane where it constitutes about 20% of the total lipid composition. It is essential for the optimal function of numerous enzymes that are involved in mitochondrial energy metabolism (Wikipedia). Cardiolipin biosynthesis occurs mainly in the mitochondria, but there also exists an alternative synthesis route for CDP-diacylglycerol that takes place in the endoplasmic reticulum. This second route may supplement this pathway. All membrane-localized enzymes are coloured dark green in the image. First, dihydroxyacetone phosphate (or glycerone phosphate) from glycolysis is used by the cytosolic enzyme glycerol-3-phosphate dehydrogenase [NAD(+)] to synthesize sn-glycerol 3-phosphate. Second, the mitochondrial outer membrane enzyme glycerol-3-phosphate acyltransferase esterifies an acyl-group to the sn-1 position of sn-glycerol 3-phosphate to form 1-acyl-sn-glycerol 3-phosphate (lysophosphatidic acid or LPA). Third, the enzyme 1-acyl-sn-glycerol-3-phosphate acyltransferase converts LPA into phosphatidic acid (PA or 1,2-diacyl-sn-glycerol 3-phosphate) by esterifying an acyl-group to the sn-2 position of the glycerol backbone. PA is then transferred to the inner mitochondrial membrane to continue cardiolipin synthesis. Fourth, magnesium-dependent phosphatidate cytidylyltransferase catalyzes the conversion of PA into CDP-diacylglycerol. Fifth, CDP-diacylglycerol--glycerol-3-phosphate 3-phosphatidyltransferase synthesizes phosphatidylglycerophosphate (PGP). Sixth, phosphatidylglycerophosphatase and protein-tyrosine phosphatase dephosphorylates PGP to form phosphatidylglycerol (PG). Last, cardiolipin synthase catalyzes the synthesis of cardiolipin by transferring a phosphatidyl group from a second CDP-diacylglycerol to PG. It requires a divalent metal cation cofactor.

References:
PMID 3027100, PMID 3755721, PMID 3015943, PMID 1721057, PMID 16682971, PMID 16141072